One subsystem of Path2Models BMID000000141643, a genome-scale metabolic model of Mycobacterium bovis (strain BCG / Tokyo 172 / ATCC 35737 / TMC 1019): 1 reaction and 1 gene.
The model assigns no subsystems; reactions are grouped by the KEGG pathway of their KEGG reaction, so a group may be only a fragment of its pathway. Arrows are two-way because the pipeline did not curate directions.

1. ATP:D-glucose 6-phosphotransferase, EC 2.7.1.1, 2.7.1.2
   H(+) + beta-D-glucose 6-phosphate(2-) + ADP <=> ATP + D-glucopyranose  (intracellular)
   Genes: JTY_0669

Subsystem: Butirosin and neomycin biosynthesis